One subsystem of KBase model GCF_000009045.1, a genome-scale metabolic model of Bacillus subtilis subsp. subtilis str. 168: 3 reactions and 9 genes.
The model file names no subsystems; reactions are grouped by the subsystem or pathway that their identifiers have in BiGG, VMH, KEGG or MetaCyc, so a group may be only a fragment of its pathway.

reaction | equation | compartment | EC | gene rule | PMID
ATP:glycerol 3-phosphotransferase | ATP + Glycerol <=> ADP + H+ + Glycerol-3-phosphate | cytosol | 2.7.1.30 | glpK | -
Glycerol:NAD+ oxidoreductase | NAD + Glycerol <=> NADH + H+ + D-Glyceraldehyde | cytosol | 1.1.1.-, 1.1.1.1, 1.1.1.21 | adhB and yogA and adhA | -
D-Glyceraldehyde:NAD+ oxidoreductase | H2O + NAD + D-Glyceraldehyde => NADH + 2 H+ + Glycerate | cytosol | 1.2.1.3 | aldX and dhaS and vdhT and aldY and ywdH | -

Subsystem: Glycerolipid metabolism